Peptidoglycan biosynthesis in Lacticaseibacillus rhamnosus
Subsystem of Lactobacillus rhamnosus strain 389_LRHA (Tjmoutinho/Lactobacillus), a genome-scale metabolic model of Lacticaseibacillus rhamnosus. It holds 7 reactions and 10 genes.
The model file names no subsystems; reactions are grouped by the subsystem or pathway that their identifiers have in BiGG, VMH, KEGG or MetaCyc, so a group may be only a fragment of its pathway.

1. UDP-N-acetylmuramoyl-L-alanyl-D-glutamate:L-lysine gamma-ligase (ADP-forming), EC 6.3.2.7
   ATP + L-Lysine + UDP-N-acetylmuramoyl-L-alanyl-D-glutamate <-> ADP + Phosphate + H+ + UDP-N-acetylmuramoyl-L-alanyl-D-glutamyl-L-lysine  (cytosol)
   Genes: 47715__SBML_DOTgSBML_DOT__peg_._1707 or 47715__SBML_DOTgSBML_DOT__peg_._4751

2. Undecaprenyl-diphosphate phosphohydrolase, EC 3.6.1.27
   H2O + Bactoprenyl diphosphate -> Phosphate + 2 H+ + Undecaprenylphosphate  (cytosol)
   Genes: 47715__SBML_DOTgSBML_DOT__peg_._5127 or 47715__SBML_DOTgSBML_DOT__peg_._5146

3. UDPMurAc(oyl-L-Ala-D-gamma-Glu-L-Lys-D-Ala-D-Ala):undecaprenyl-phosphate phospho-N-acetylmuramoyl-pentapeptide-transferase, EC 2.7.8.13
   Undecaprenylphosphate + UDPMurAc(oyl-L-Ala-D-gamma-Glu-L-Lys-D-Ala-D-Ala) <-> UMP + MurAc(oyl-L-Ala-D-gamma-Glu-L-Lys-D-Ala-D-Ala)-diphospho- undecaprenol  (cytosol)
   Genes: 47715__SBML_DOTgSBML_DOT__peg_._1504 or 47715__SBML_DOTgSBML_DOT__peg_._2833

4. UDP-N-acetylmuramoyl-L-alanyl-gamma-D-glutamyl-meso-2,6-diaminopimeloyl-D-alanyl-D-alanine:undecaprenyl-phosphate phospho-N-acetylmuramoyl-pentapeptide-transferase, EC 2.7.8.13
   Undecaprenylphosphate + UDP-N-acetylmuramoyl-L-alanyl-D-glutamyl-6-carboxy-L-lysyl-D-alanyl- D-alanine <-> UMP + Undecaprenyl-diphospho-N-acetylmuramoyl-L-alanyl-D-glutamyl-meso-2-6-diaminopimeloyl-D-alanyl-D-alanine  (cytosol)
   Genes: 47715__SBML_DOTgSBML_DOT__peg_._1504 or 47715__SBML_DOTgSBML_DOT__peg_._2833

5. UDP-N-acetyl-D-glucosamine:undecaprenyl-diphospho-N-acetylmuramoyl-L-alanyl-gamma-D-glutamyl-meso-2,6-diaminopimeloyl-D-alanyl-D-alanine 4-beta-N-acetylglucosaminlytransferase, EC 2.4.1.227
   UDP-N-acetylglucosamine + Undecaprenyl-diphospho-N-acetylmuramoyl-L-alanyl-D-glutamyl-meso-2-6-diaminopimeloyl-D-alanyl-D-alanine <-> UDP + Undecaprenyl-diphospho-N-acetylmuramoyl--N-acetylglucosamine-L-ala-D-glu-meso-2-6-diaminopimeloyl-D-ala-D-ala  (cytosol)
   Genes: 47715__SBML_DOTgSBML_DOT__peg_._1506 or 47715__SBML_DOTgSBML_DOT__peg_._2831

6. UDP-N-acetyl-D-glucosamine:N-acetyl-alpha-D-muramyl(oyl-L-Ala-gamma-D-Glu-L-Lys-D-Ala-D-Ala)-diphosphoundecaprenol 4-beta-N-acetylglucosaminlytransferase, EC 2.4.1.227
   UDP-N-acetylglucosamine + MurAc(oyl-L-Ala-D-gamma-Glu-L-Lys-D-Ala-D-Ala)-diphospho- undecaprenol <-> UDP + Undecaprenyl-diphospho-N-acetylmuramoyl-(N-acetylglucosamine)-L-alanyl-gamma-D-glutamyl-L-lysyl-D-alanyl-D-alanine  (cytosol)
   Genes: 47715__SBML_DOTgSBML_DOT__peg_._1506 or 47715__SBML_DOTgSBML_DOT__peg_._2831

7. Undecaprenyl-diphospho-N-acetylmuramoyl-(N-acetylglucosamine)-L-alanyl-gamma-D-glutamyl-L-lysyl-D-alanyl-D-alanine:ammonia ligase (ADP-forming), EC 6.3.5.-
   ATP + NH3 + Undecaprenyl-diphospho-N-acetylmuramoyl-(N-acetylglucosamine)-L-alanyl-gamma-D-glutamyl-L-lysyl-D-alanyl-D-alanine -> ADP + Phosphate + H+ + Undecaprenyl-diphospho-N-acetylmuramoyl-(N-acetylglucosamine)-L-alanyl-D-isoglutaminyl-L-lysyl-D-alanyl-D-alanine  (cytosol)
   Genes: 47715__SBML_DOTgSBML_DOT__peg_._2941 or 47715__SBML_DOTgSBML_DOT__peg_._4519

Genes: 47715__SBML_DOTgSBML_DOT__peg_._1506, 47715__SBML_DOTgSBML_DOT__peg_._2831, 47715__SBML_DOTgSBML_DOT__peg_._1504, 47715__SBML_DOTgSBML_DOT__peg_._2833, 47715__SBML_DOTgSBML_DOT__peg_._1707, 47715__SBML_DOTgSBML_DOT__peg_._4751, 47715__SBML_DOTgSBML_DOT__peg_._2941, 47715__SBML_DOTgSBML_DOT__peg_._4519, 47715__SBML_DOTgSBML_DOT__peg_._5127, 47715__SBML_DOTgSBML_DOT__peg_._5146